AGORA2 Salmonella enterica subsp enterica serovar Heidelberg str B182: genome-scale metabolic model of Salmonella enterica subsp enterica serovar Heidelberg str B182 (version 2.01)
AGORA2 reconstructs the metabolism of human-associated microbes: drafts from KBase/ModelSEED refined with the DEMETER pipeline (Heinken et al. 2023, PMID 36658342).

The model has 2371 reactions, 2135 metabolites and 1443 genes. Metabolites by compartment: cytosol 1713, extracellular space 211, periplasm 211.

Subsystems (reactions, genes):
- Transport, periplasmatic: 442, 0
- Exchange/demand reaction: 229, 109
- Glycerophospholipid metabolism: 203, 64
- Fatty acid synthesis: 131, 12
- Nucleotide interconversion: 84, 68
- Xenobiotics metabolism: 48, 41
- Arginine and proline metabolism: 46, 72
- Glycolysis/gluconeogenesis: 38, 63
- Cell wall biosynthesis: 38, 39
- Vitamin B12 metabolism: 36, 30
- Valine, leucine, and isoleucine metabolism: 34, 40
- Pyruvate metabolism: 34, 66
- Reactions with no subsystem: 34, 24
- Pentose phosphate pathway: 32, 54
- Lipopolysaccharide biosynthesis: 30, 29
- Pentose and glucuronate interconversions: 29, 54
- Methionine and cysteine metabolism: 29, 36
- Folate metabolism: 28, 29
- Fructose and mannose metabolism: 28, 57
- Ubiquinone and other terpenoid-quinone biosynthesis: 24, 19
- Starch and sucrose metabolism: 24, 26
- Tyrosine metabolism: 23, 33
- Citric acid cycle: 23, 40
- Pyrimidine synthesis: 23, 22
- Lysine metabolism: 22, 25
- Glycine, serine, alanine, and threonine metabolism: 21, 37
- Fatty acid oxidation: 21, 21
- NAD metabolism: 21, 29
- Histidine metabolism: 20, 26
- Phenylalanine metabolism: 20, 31
- Biotin metabolism: 19, 13
- Aminosugar metabolism: 19, 33
- Flavonoid, isoflavonoid, and polyphenol metabolism: 19, 17
- Terpenoid backbone biosynthesis: 19, 18
- Miscellaneous: 18, 30
- Peptide metabolism: 18, 9
- Purine catabolism: 17, 22
- Propanoate metabolism: 16, 37
- Pyrimidine catabolism: 16, 19
- Tryptophan metabolism: 16, 28
- Vitamin B6 metabolism: 15, 21
- Vitamin B2 metabolism: 15, 16
- Thiamine metabolism: 14, 21
- CoA synthesis: 13, 12
- Glyoxylate and dicarboxylate metabolism: 13, 34
- Glutathione metabolism: 13, 24
- Purine synthesis: 13, 13
- Butanoate metabolism: 12, 12
- Drug metabolism: 12, 3
- Glutamate metabolism: 12, 19
- Sulfur metabolism: 12, 19
- Alanine and aspartate metabolism: 12, 20
- Galactose metabolism: 12, 20
- Inositol phosphate metabolism: 12, 13
- Beta-alanine metabolism: 9, 17
- Ascorbate and aldarate metabolism: 9, 15
- Aminobenzoate degradation: 9, 11
- Heme synthesis: 9, 11
- Urea cycle: 8, 21
- N-glycan degradation: 7, 8
- Sphingolipid metabolism: 7, 6
- Others: 7, 10
- Methane metabolism: 6, 9
- Plant polysaccharide degradation: 6, 4
- Unassigned: 6, 20
- Nucleotide sugar metabolism: 5, 13
- Cholesterol metabolism: 5, 6
- O-glycan degradation: 5, 4
- Nucleotide salvage pathway: 4, 6
- Phenylpropanoid biosynthesis: 4, 2
- Steroid metabolism: 4, 6
- Tetrahydrobiopterin metabolism: 4, 3
- Squalene and cholesterol synthesis: 4, 7
- Geraniol degradation: 4, 9
- Nitrogen metabolism: 4, 4
- Vitamin A metabolism: 4, 9
- Zeatin biosynthesis: 3, 3
- Fluorobenzoate degradation: 3, 1
- Primary amine metabolism: 3, 3
- Bile acid metabolism: 3, 2
- Fatty acid biosynthesis: 3, 2
- Taurine and hypotaurine metabolism: 3, 8
- Selenoamino acid metabolism: 3, 5
- ROS detoxification: 3, 11
- Chlorocyclohexane and chlorobenzene degradation: 2, 1
- Toluene degradation: 2, 3
- Atrazine degradation: 2, 2
- Benzoate degradation: 2, 2
- Oxidative phosphorylation: 2, 4
- Biosynthesis of siderophore group nonribosomal peptides: 2, 3
- Nicotine degradation: 2, 2
- tRNA Charging: 2, 3
- Xylene degradation: 2, 1
- Histone phosphorylation: 2, 5
- Limonene and pinene degradation: 2, 3
- Naphthalene degradation: 2, 2
- CoA catabolism: 2, 3
- Carbon fixation pathways in prokaryotes: 1, 4
- alpha-Linolenic acid metabolism: 1, 1
- Glycine, serine and threonine metabolism: 1, 1
- Phosphonate and phosphinate metabolism: 1, 1
- Transport, extracellular: 1, 0
- C5-branched dibasic acid metabolism: 1, 2
- Inorganic ion metabolism: 1, 1
- Arachidonic acid metabolism: 1, 2
- Alkaloid synthesis: 1, 1
- Chloroalkane and chloroalkene degradation: 1, 1
- D-Arginine and D-ornithine metabolism: 1, 2
- Oxalate metabolism: 1, 2
- Cyanoamino acid metabolism: 1, 3
- Aminophosphonate metabolism: 1, 2
- Lipoate metabolism: 1, 2
- Phosphatidylinositol phosphate metabolism: 1, 1
- Carbon fixation in photosynthetic organisms: 1, 1
- Isoquinoline alkaloid biosynthesis: 1, 1
- Bile acid synthesis: 1, 5